Nucleotide metabolism - Neisseria cinerea
KEGG pathway ncz01232
Organism: Neisseria cinerea (Prokaryotes > Bacteria > Betaproteobacteria > Neisseria)
Projected from a reference pathway through KEGG orthologs, so not all of it need apply to this organism.
Class: Pathway map

## Deoxyribonucleotide biosynthesis, ADP/GDP/CDP/UDP => dATP/dGTP/dCTP/dUTP (module M00053, complete in this genome)
1. ADP => dADP. dADP + Thioredoxin disulfide + H2O <=> Thioredoxin + ADP (R02017, EC 1.17.4.1). Catalysed by ribonucleoside-diphosphate reductase alpha chain: nrdA (NCTC10294_00805); ribonucleoside-diphosphate reductase beta chain: nrdB (NCTC10294_00804).
2. dADP <=> dATP. ATP + dADP <=> ADP + dATP (R01137, EC 2.7.4.6). Catalysed by nucleoside-diphosphate kinase: ndk (NCTC10294_00820).
3. New starting compound: GDP => dGDP. dGDP + Thioredoxin disulfide + H2O <=> GDP + Thioredoxin (R02019, EC 1.17.4.1). Catalysed by ribonucleoside-diphosphate reductase alpha chain: nrdA; ribonucleoside-diphosphate reductase beta chain: nrdB.
4. dGDP <=> dGTP. ATP + dGDP <=> ADP + dGTP (R01857, EC 2.7.4.6). Catalysed by nucleoside-diphosphate kinase: ndk.
5. New starting compound: CDP => dCDP. dCDP + Thioredoxin disulfide + H2O <=> Thioredoxin + CDP (R02024, EC 1.17.4.1). Catalysed by ribonucleoside-diphosphate reductase alpha chain: nrdA; ribonucleoside-diphosphate reductase beta chain: nrdB.
6. dCDP <=> dCTP. ATP + dCDP <=> ADP + dCTP (R02326, EC 2.7.4.6). Catalysed by nucleoside-diphosphate kinase: ndk.
7. New starting compound: UDP <=> dUDP. dUDP + Thioredoxin disulfide + H2O <=> Thioredoxin + UDP (R02018, EC 1.17.4.1). Catalysed by ribonucleoside-diphosphate reductase alpha chain: nrdA; ribonucleoside-diphosphate reductase beta chain: nrdB.
8. dUDP <=> dUTP. ATP + dUDP <=> ADP + dUTP (R02331, EC 2.7.4.6). Catalysed by nucleoside-diphosphate kinase: ndk.

## Pyrimidine deoxyribonucleotide biosynthesis, UDP => dTTP (module M00938, complete in this genome)
1. UDP <=> dUDP. Reaction R02018 (nrdA, nrdB), as in step 7 of module M00053.
2. dUDP <=> dUTP. Reaction R02331 (ndk), as in step 8 of module M00053.
3. dUTP => dUMP. dUTP + H2O <=> dUMP + Diphosphate (R02100, EC 3.6.1.23). Catalysed by dUTP diphosphatase: dut (NCTC10294_00898).
4. dUMP => dTMP. dUMP + 5,10-Methylenetetrahydrofolate <=> Dihydrofolate + dTMP (R02101, EC 2.1.1.45). Catalysed by thymidylate synthase: thyA (NCTC10294_01182).
5. dTMP => dTDP. ATP + dTMP <=> ADP + dTDP (R02094, EC 2.7.4.9). Catalysed by dTMP kinase: tmk (NCTC10294_00301).
6. dTDP <=> dTTP. ATP + dTDP <=> ADP + dTTP (R02093, EC 2.7.4.6). Catalysed by nucleoside-diphosphate kinase: ndk.

## Guanine ribonucleotide biosynthesis, IMP => GDP,GTP (module M00050, complete in this genome)
1. IMP => Xanthosine 5'-phosphate. IMP + NAD+ + H2O <=> Xanthosine 5'-phosphate + NADH + H+ (R01130, EC 1.1.1.205). Catalysed by IMP dehydrogenase: guaB (NCTC10294_00736).
2. Xanthosine 5'-phosphate => GMP. ATP + Xanthosine 5'-phosphate + Ammonia <=> AMP + Diphosphate + GMP (R01230, EC 6.3.5.2). Catalysed by GMP synthase (glutamine-hydrolysing): guaA (NCTC10294_01787). Alternatively: ATP + Xanthosine 5'-phosphate + L-Glutamine + H2O <=> AMP + Diphosphate + GMP + L-Glutamate (R01231, EC 6.3.5.2). Catalysed by GMP synthase (glutamine-hydrolysing): guaA.
3. GMP <=> GDP. ATP + GMP <=> ADP + GDP (R00332, EC 2.7.4.8). Catalysed by guanylate kinase: gmk (NCTC10294_01127).
4. GDP <=> GTP. ATP + GDP <=> ADP + GTP (R00330, EC 2.7.4.6). Catalysed by nucleoside-diphosphate kinase: ndk.

## Pyrimidine ribonucleotide biosynthesis, UMP => UDP/UTP,CDP/CTP (module M00052, complete in this genome)
1. UMP <=> UDP. ATP + UMP <=> ADP + UDP (R00158, EC 2.7.4.22). Catalysed by uridylate kinase: pyrH (NCTC10294_01427).
2. UDP <=> UTP. ATP + UDP <=> ADP + UTP (R00156, EC 2.7.4.6). Catalysed by nucleoside-diphosphate kinase: ndk.
3. UTP => CTP. ATP + UTP + Ammonia <=> ADP + Orthophosphate + CTP (R00571, EC 6.3.4.2). Catalysed by CTP synthase: pyrG (NCTC10294_01019). Alternatively: ATP + UTP + L-Glutamine + H2O <=> ADP + Orthophosphate + CTP + L-Glutamate (R00573, EC 6.3.4.2). Catalysed by CTP synthase: pyrG.
4. CTP <=> CDP. ATP + CDP <=> ADP + CTP (R00570, EC 2.7.4.6). Catalysed by nucleoside-diphosphate kinase: ndk.

## Adenine ribonucleotide biosynthesis, IMP => ADP,ATP (module M00049, complete in this genome)
1. IMP => N6-(1,2-Dicarboxyethyl)-AMP. GTP + IMP + L-Aspartate <=> GDP + Orthophosphate + N6-(1,2-Dicarboxyethyl)-AMP (R01135, EC 6.3.4.4). Catalysed by adenylosuccinate synthase: purA (NCTC10294_00458).
2. N6-(1,2-Dicarboxyethyl)-AMP => AMP. N6-(1,2-Dicarboxyethyl)-AMP <=> Fumarate + AMP (R01083, EC 4.3.2.2). Catalysed by adenylosuccinate lyase: purB (NCTC10294_01490).
3. AMP <=> ADP. ATP + AMP <=> 2 ADP (R00127, EC 2.7.4.3). Catalysed by adenylate kinase: adk (NCTC10294_00460).
4. ADP <=> ATP. ATP + NDP <=> ADP + Nucleoside triphosphate (R00331, EC 2.7.4.6). Catalysed by nucleoside-diphosphate kinase: ndk.

## Adenine ribonucleotide degradation, AMP => Urate (module M00958, partly present)
1. AMP => IMP. Reaction R00181. No gene is listed for this step.
2. IMP => Inosine. IMP + H2O <=> Inosine + Orthophosphate (R01126, EC 3.1.3.5). Catalysed by 5'-nucleotidase: NCTC10294_01471; 5'/3'-nucleotidase: surE (NCTC10294_00969).
3. From the substrate of step 1: AMP => Adenosine. AMP + H2O <=> Adenosine + Orthophosphate (R00183, EC 3.1.3.5). Catalysed by 5'-nucleotidase: NCTC10294_01471; 5'/3'-nucleotidase: surE.
4. Adenosine => Inosine. Adenosine + H2O <=> Inosine + Ammonia (R01560, EC 3.5.4.4). Catalysed by purine-nucleoside/S-methyl-5'-thioadenosine phosphorylase / adenosine deaminase: yfiH (NCTC10294_00348).
5. Inosine <=> Hypoxanthine. Inosine + Orthophosphate <=> Hypoxanthine + alpha-D-Ribose 1-phosphate (R01863, EC 2.4.2.1). Catalysed by purine-nucleoside/S-methyl-5'-thioadenosine phosphorylase / adenosine deaminase: yfiH.
6. Hypoxanthine => Xanthine. Reaction R01768 or R01769. No gene is listed for this step.
7. Xanthine => Urate. Reaction R02103 or R02107. No gene is listed for this step.

## Guanine ribonucleotide degradation, GMP => Urate (module M00959, partly present)
1. GMP => Guanosine. GMP + H2O <=> Guanosine + Orthophosphate (R01227, EC 3.1.3.5). Catalysed by 5'-nucleotidase: NCTC10294_01471; 5'/3'-nucleotidase: surE.
2. Guanosine <=> Guanine. Guanosine + Orthophosphate <=> Guanine + alpha-D-Ribose 1-phosphate (R02147, EC 2.4.2.1). Catalysed by purine-nucleoside/S-methyl-5'-thioadenosine phosphorylase / adenosine deaminase: yfiH.
3. Guanine => Xanthine. Reaction R01676. No gene is listed for this step.
4. Xanthine => Urate. Reaction R02103 or R02107. No gene is listed for this step.

## Further reactions
Adenine <=> AMP. AMP + Diphosphate <=> Adenine + 5-Phospho-alpha-D-ribose 1-diphosphate (R00190, EC 2.4.2.7). Catalysed by adenine phosphoribosyltransferase: apt (NCTC10294_01128).
Hypoxanthine => IMP. IMP + Diphosphate <=> Hypoxanthine + 5-Phospho-alpha-D-ribose 1-diphosphate (R01132, EC 2.4.2.8). Catalysed by hypoxanthine phosphoribosyltransferase: hpt (NCTC10294_01367).
dGMP => Deoxyguanosine. dGMP + H2O <=> Deoxyguanosine + Orthophosphate (R01968, EC 3.1.3.5). Catalysed by 5'-nucleotidase: NCTC10294_01471; 5'/3'-nucleotidase: surE.
Guanine => GMP. GMP + Diphosphate <=> Guanine + 5-Phospho-alpha-D-ribose 1-diphosphate (R01229, EC 2.4.2.8). Catalysed by hypoxanthine phosphoribosyltransferase: hpt.
dGMP <=> dGDP. ATP + dGMP <=> ADP + dGDP (R02090, EC 2.7.4.8). Catalysed by guanylate kinase: gmk.
Uracil => UMP. UMP + Diphosphate <=> Uracil + 5-Phospho-alpha-D-ribose 1-diphosphate (R00966, EC 2.4.2.9). Catalysed by uracil phosphoribosyltransferase: upp (NCTC10294_00420).
UMP => Uridine. UMP + H2O <=> Uridine + Orthophosphate (R00963, EC 3.1.3.5). Catalysed by 5'-nucleotidase: NCTC10294_01471; 5'/3'-nucleotidase: surE.
CMP => Cytidine. CMP + H2O <=> Cytidine + Orthophosphate (R00511, EC 3.1.3.5). Catalysed by 5'-nucleotidase: NCTC10294_01471; 5'/3'-nucleotidase: surE.
CMP <=> CDP. ATP + CMP <=> ADP + CDP (R00512, EC 2.7.4.25). Catalysed by CMP/dCMP kinase: cmk (NCTC10294_00813).
dUMP => dUDP. ATP + dUMP <=> ADP + dUDP (R02098, EC 2.7.4.9). Catalysed by dTMP kinase: tmk.
dUMP => Deoxyuridine. dUMP + H2O <=> Deoxyuridine + Orthophosphate (R02102, EC 3.1.3.5). Catalysed by 5'-nucleotidase: NCTC10294_01471; 5'/3'-nucleotidase: surE.
dCMP => Deoxycytidine. dCMP + H2O <=> Deoxycytidine + Orthophosphate (R01664, EC 3.1.3.5). Catalysed by 5'-nucleotidase: NCTC10294_01471; 5'/3'-nucleotidase: surE.
dCMP <=> dCDP. ATP + dCMP <=> ADP + dCDP (R01665, EC 2.7.4.25). Catalysed by CMP/dCMP kinase: cmk.
dCTP => dUTP. dCTP + H2O <=> dUTP + Ammonia (R02325, EC 3.5.4.13). Catalysed by dCTP deaminase: dcd (NCTC10294_00937).
dTMP => Thymidine. dTMP + H2O <=> Thymidine + Orthophosphate (R01569, EC 3.1.3.5). Catalysed by 5'-nucleotidase: NCTC10294_01471; 5'/3'-nucleotidase: surE.
dTTP => dTMP. dTTP + H2O <=> dTMP + Diphosphate (R11323, EC 3.6.1.-). Catalysed by nucleoside triphosphate pyrophosphatase: yhdE (NCTC10294_00253).
Adenosine <=> Adenine. Adenosine + Orthophosphate <=> Adenine + alpha-D-Ribose 1-phosphate (R01561, EC 2.4.2.1). Catalysed by purine-nucleoside/S-methyl-5'-thioadenosine phosphorylase / adenosine deaminase: yfiH.
Xanthine => Xanthosine 5'-phosphate. Xanthosine 5'-phosphate + Diphosphate <=> Xanthine + 5-Phospho-alpha-D-ribose 1-diphosphate (R02142, EC 2.4.2.8). Catalysed by hypoxanthine phosphoribosyltransferase: hpt.
Xanthosine 5'-phosphate => Xanthosine. Xanthosine 5'-phosphate + H2O <=> Xanthosine + Orthophosphate (R02719, EC 3.1.3.5). Catalysed by 5'-nucleotidase: NCTC10294_01471; 5'/3'-nucleotidase: surE.
UTP => UMP. UTP + H2O <=> UMP + Diphosphate (R00662, EC 3.6.1.-). Catalysed by nucleoside triphosphate pyrophosphatase: yhdE.
CTP => CMP. CTP + H2O <=> CMP + Diphosphate (R00515, EC 3.6.1.-). Catalysed by nucleoside triphosphate pyrophosphatase: yhdE.
XTP => Xanthosine 5'-phosphate. XTP + H2O <=> Xanthosine 5'-phosphate + Diphosphate (R02720, EC 3.6.1.66). Catalysed by XTP/dITP diphosphohydrolase: NCTC10294_00286.
dIDP <=> dITP. ATP + dIDP <=> ADP + dITP (R03530, EC 2.7.4.6). Catalysed by nucleoside-diphosphate kinase: ndk.
dITP => 2'-Deoxyinosine 5'-phosphate. dITP + H2O <=> 2'-Deoxyinosine 5'-phosphate + Diphosphate (R03531, EC 3.6.1.66). Catalysed by XTP/dITP diphosphohydrolase: NCTC10294_00286.
2'-Deoxyinosine 5'-phosphate => Deoxyinosine. 2'-Deoxyinosine 5'-phosphate + H2O <=> Deoxyinosine + Orthophosphate (R12958, EC 3.1.3.5). Catalysed by 5'-nucleotidase: NCTC10294_01471; 5'/3'-nucleotidase: surE.
IDP <=> ITP. ATP + IDP <=> ADP + ITP (R00722, EC 2.7.4.6). Catalysed by nucleoside-diphosphate kinase: ndk.
dAMP <=> dADP. ATP + dAMP <=> ADP + dADP (R01547, EC 2.7.4.3). Catalysed by adenylate kinase: adk.
dAMP => Deoxyadenosine. dAMP + H2O <=> Deoxyadenosine + Orthophosphate (R02088, EC 3.1.3.5). Catalysed by 5'-nucleotidase: NCTC10294_01471; 5'/3'-nucleotidase: surE.

## Modules complete in this genome
Adenine ribonucleotide biosynthesis, IMP => ADP,ATP (M00049)
Guanine ribonucleotide biosynthesis, IMP => GDP,GTP (M00050)
Pyrimidine ribonucleotide biosynthesis, UMP => UDP/UTP,CDP/CTP (M00052)
Deoxyribonucleotide biosynthesis, ADP/GDP/CDP/UDP => dATP/dGTP/dCTP/dUTP (M00053)
Pyrimidine deoxyribonucleotide biosynthesis, UDP => dTTP (M00938)
